KBase model GCF_000829315.1: Glutathione metabolism
Organism: Wolbachia endosymbiont of Cimex lectularius
3 reactions and 3 genes.
The model file names no subsystems; reactions are grouped by the subsystem or pathway that their identifiers have in BiGG, VMH, KEGG or MetaCyc, so a group may be only a fragment of its pathway.

reaction | equation | compartment | EC | gene rule | PMID
L-cysteinylglycine dipeptidase | H2O + Cys-Gly <=> Glycine + L-Cysteine | cytosol | 3.4.11.1, 3.4.11.2, 3.4.11.23 | WCLE_RS05415 or WCLE_RS05740 | -
gamma-L-Glutamyl-L-cysteine:glycine ligase (ADP-forming) | ATP + Glycine + gamma-Glutamylcysteine => ADP + Phosphate + GSH + H+ | cytosol | 6.3.2.3 | WCLE_RS06000 | -
glutathione gamma-glutamylaminopeptidase | L-Glutamate + Cys-Gly => H2O + GSH | cytosol | 2.3.2.2, 3.4.19.13 | - | -

Genes: WCLE_RS06000, WCLE_RS05415, WCLE_RS05740